One subsystem of Thermoanaerobacter_sp._X514_SEED_model (yw595/SEED), a genome-scale metabolic model of Thermoanaerobacter sp. X514: 10 reactions and 8 genes.

- H2O + 3-Methyl-2-oxobutanoate + 5-10-Methylenetetrahydrofolate <-> Tetrahydrofolate + 2-Dehydropantoate in the cytosol. 5,10-Methylenetetrahydrofolate:3-methyl-2-oxobutanoate (EC 2.1.2.11), encoded by peg.413.
- NADP + Pantoate <-> NADPH + H+ + 2-Dehydropantoate in the cytosol. (R)-Pantoate:NADP+ 2-oxidoreductase (EC 1.1.1.169), encoded by peg.13.
- L-Aspartate + H+ -> CO2 + beta-Alanine in the cytosol. L-Aspartate 1-carboxy-lyase (EC 4.1.1.15), encoded by peg.411.
- ATP + beta-Alanine + Pantoate -> PPi + AMP + PAN in the cytosol. (R)-Pantoate:beta-alanine ligase (AMP-forming) (EC 6.3.2.1), encoded by peg.412.
- ATP + PAN <-> ADP + 4-phosphopantothenate in the cytosol. ATP:pantothenate 4'-phosphotransferase (EC 2.7.1.33), encoded by peg.780.
- ATP + L-Cysteine + 4-phosphopantothenate -> PPi + AMP + (R)-4'-Phosphopantothenoyl-L-cysteine in the cytosol. (R)-4'-Phosphopantothenate:L-cysteine ligase (EC 6.3.2.5), encoded by peg.1721.
- H+ + (R)-4'-Phosphopantothenoyl-L-cysteine -> CO2 + Phosphopantetheine in the cytosol. N-[(R)-4'-Phosphopantothenoyl]-L-cysteine carboxy-lyase (EC 4.1.1.36), encoded by peg.1721.
- ATP + Phosphopantetheine <-> PPi + Dephospho-CoA in the cytosol. ATP:pantetheine-4'-phosphate adenylyltransferase (EC 2.7.7.3), encoded by peg.1698.
- ATP + Dephospho-CoA -> ADP + CoA in the cytosol. ATP:dephospho-CoA 3'-phosphotransferase (EC 2.7.1.24), encoded by peg.2103.
- CTP + L-Cysteine + 4-phosphopantothenate -> PPi + CMP + (R)-4'-Phosphopantothenoyl-L-cysteine in the cytosol. phosphopantothenate-cysteine ligase (EC 6.3.2.5), encoded by peg.1721.

Subsystem: Coenzyme A Biosynthesis